ArabidopsisCoreModel (emilpaulitz/PCM): Purine metabolism,Nucleotide metabolism,
Organism: Arabidopsis thaliana
4 reactions and 4 genes.

- H+ + ATP + IDP ⇌ ADP + ITP in the chloroplast. ATP:IDP phosphotransferase (EC 2.7.4.6), encoded by NDPK3 or AT4G23895 or AT4G23900 or NDPK2. KEGG R00722.
- H2O + Guanosine triphosphate → H+ + Orthophosphate + Guanosine diphosphate in the chloroplast. GTP phosphohydrolase (EC 3.6.1.5, 3.6.5.1, 3.6.5.2, 3.6.5.3), no gene assigned. KEGG R00335. Imported from aragem model, gpr from Uniprot
- ATP + Ammonia + Xanthosine 5'-phosphate → 2 H+ + Adenosine 5-phosphate + Diphosphate, Pyrophosphate + GMP in the chloroplast. xanthosine-5'-phosphate:ammonia ligase (AMP-forming) (EC 6.3.5.2), no gene assigned. KEGG R01230. Evidence and GPR from Uniprot or BRENDA
- H2O + Adenosine 5-phosphate → Orthophosphate + Adenosine in the chloroplast. adenosine 5'-monophosphate phosphohydrolase (EC 3.1.3.5), no gene assigned. KEGG R00183. Evidence and GPR from Uniprot or BRENDA

Genes: NDPK3, AT4G23895, AT4G23900, NDPK2